One subsystem of 59505.5 (emmamglass/ProbioticsAndWomensHealth), a genome-scale metabolic model of Actinotignum schaalii: 10 reactions and 13 genes.
The model file names no subsystems; reactions are grouped by the subsystem or pathway that their identifiers have in BiGG, VMH, KEGG or MetaCyc, so a group may be only a fragment of its pathway.
Gene identifiers with a prefix, such as mwo:MWSIV6_1457, appear to be sequence matches in KEGG and can belong to other species.

1. Phosphoglycolate Phosphatase, Glyoxysomal, EC 3.1.3.18
   2-Phosphoglycolate + H2O → Glycolate + Phosphate  (cytosol)
   Genes: mwo:MWSIV6_1457 or actt:DDD63_07145 or tdf:H9L22_16180

2. Glyoxylate Reductase (Nadp+), EC 1.1.1.26, 1.1.1.79
   NADP + Glycolate ⇌ Glyoxalate + NADPH + H+  (cytosol)
   Genes: halu:HUG12_08345

3. 2-Keto-4-Hydroxyglutaric Aldolase, EC 4.1.3.16, 4.1.3.42
   4-Hydroxy-2-oxoglutarate ⇌ Pyruvate + Glyoxalate  (cytosol)
   Genes: asg:FB03_02125

4. (S)-2-Hydroxy-Acid Oxidase, EC 1.1.3.15
   O2 + Glycolate → H2O2 + Glyoxalate  (cytosol)
   Genes: dao:Desac_0637 or saci:Sinac_1445

5. (R)-Glycerate:NADP+ oxidoreductase, EC 1.1.1.60
   NADP + Glycerate ⇌ Tartronate semialdehyde + NADPH + H+  (cytosol)
   Genes: asg:FB03_06970

6. 2-Hydroxy-3-Oxopropionate Reductase, EC 1.1.1.60
   NAD + Glycerate ⇌ NADH + H+ + Tartronate semialdehyde  (cytosol)
   Genes: asg:FB03_06970

7. Aminomethyltransferase, EC 1.4.4.2, 1.8.1.4, 2.1.2.10
   NAD + Glycine + Tetrahydrofolate ⇌ NADH + CO2 + NH3 + 5-10-Methylenetetrahydrofolate  (cytosol)
   Genes: asg:FB03_01315

8. Nad+ Oxidoreductase, EC 1.17.1.9, 1.2.1.2
   NAD + Formate → NADH + CO2  (cytosol)
   Genes: ave:Arcve_0720 or asg:FB03_05785

9. 1,2-Ethanediol:Nad+ Oxidoreductase, EC 1.1.1.77
   1,2-Ethanediol + NAD ⇌ NADH + H+ + Glycolaldehyde  (cytosol)
   Genes: asg:FB03_05435

10. Ethylmalonyl-Coa:Nadp+ Oxidoreductase (Decarboxylating), EC 1.3.1.85
   Ethylmalonyl-CoA + NADP ⇌ NADPH + CO2 + Crotonyl-CoA  (cytosol)
   Genes: dex:HWD60_01570

Subsystem: Glyoxylate and dicarboxylate metabolism